model1 (rafaefarrukh/BSc_Thesis): Methylglyoxal Metabolism
Organism: an organism or community that the file does not name
4 reactions and 13 genes.
The model file names no subsystems; reactions are grouped by the subsystem or pathway that their identifiers have in BiGG, VMH, KEGG or MetaCyc, so a group may be only a fragment of its pathway.

- Dihydroxyacetone phosphate => Methylglyoxal + Phosphate in the cytosol. Methylglyoxal synthase (EC 4.2.3.3), encoded by MPDKNC_02692 (can also be spontaneous).
- H+ + Methylglyoxal + Nicotinamide adenine dinucleotide phosphate - reduced => Acetol cytosol + Nicotinamide adenine dinucleotide phosphate in the cytosol. Aldose reductase (methylglyoxal) (EC 1.1.1.-), encoded by MPDKNC_00946 or MPDKNC_00950 or MPDKNC_01838 or MPDKNC_02805.
- Reduced glutathione + Methylglyoxal => (R)-S-Lactoylglutathione in the cytosol. Lactoylglutathione lyase (EC 4.4.1.5), encoded by MPDKNC_02196 or MPDKNC_02331 or MPDKNC_02407 or MPDKNC_03830. Closed in the default model.
- H2O + (R)-S-Lactoylglutathione => Reduced glutathione + H+ + D-Lactate in the cytosol. Hydroxyacylglutathione hydrolase (EC 3.1.2.6), encoded by MPDKNC_00397 or MPDKNC_00715 or MPDKNC_01065 or MPDKNC_02331 or MPDKNC_04373.

Genes: MPDKNC_00946, MPDKNC_00950, MPDKNC_01838, MPDKNC_02805, MPDKNC_00397, MPDKNC_00715, MPDKNC_01065, MPDKNC_02331, MPDKNC_04373, MPDKNC_02196, MPDKNC_02407, MPDKNC_03830, MPDKNC_02692